D-Glutamine and D-glutamate metabolism in Firmicutes bacterium CAG:103
Subsystem of 1262999.0 (lanl/friendlyNets), a genome-scale metabolic model of Firmicutes bacterium CAG:103. It holds 3 reactions and 3 genes.
The model file names no subsystems; reactions are grouped by the subsystem or pathway that their identifiers have in BiGG, VMH, KEGG or MetaCyc, so a group may be only a fragment of its pathway.

1. UDP-N-acetylmuramate:L-alanine ligase (ADP-forming) (rxn02286_c0), EC 6.3.2.8
   UDP-MurNAc + ATP + L-Alanine → UDP-N-acetylmuramoyl-L-alanine + ADP + Phosphate + H+  (cytosol)
   Genes: CCX45782.1

2. UDP-N-acetylmuramoyl-L-alanine:D-glutamate ligase(ADP-forming) (rxn02008_c0), EC 6.3.2.9
   D-Glutamate + ATP + UDP-N-acetylmuramoyl-L-alanine → ADP + Phosphate + H+ + UDP-N-acetylmuramoyl-L-alanyl-D-glutamate  (cytosol)
   Genes: CCX46235.1

3. glutamate racemase (rxn00193_c0), EC 5.1.1.3
   L-Glutamate ⇌ D-Glutamate  (cytosol)
   Genes: CCX47888.1